Phospholipid Biosynthesis in Saccharomyces cerevisiae S288C
Subsystem of iMM904 (bheavner/yeast_models), a genome-scale metabolic model of Saccharomyces cerevisiae S288C. It holds 44 reactions and 39 genes.

1. Choline kinase, EC 2.7.1.32
   ATP + Choline => ADP + Choline phosphate + H  (cytosol)
   Genes: CKI1

2. choline phosphate cytididyltransferase, EC 2.7.7.15
   Choline phosphate + CTP + H => CDPcholine + Diphosphate  (cytosol)
   Genes: PCT1

3. diacylglycerol cholinephosphotransferase yeast specific, EC 2.7.8.2
   0.01 1 2 Diacylglycerol yeast specific + CDPcholine => CMP + H + 0.01 Phosphatidylcholine yeast specific  (cytosol)
   Genes: CPT1 or EPT1

4. CDP Diacylglycerol synthetase yeast specific mitochondrial, EC 2.7.7.41
   CTP + H + 0.01 Phosphatidate yeast specific <=> 0.01 CDPdiacylglycerol yeast specific + Diphosphate  (mitochondria)
   Genes: CDS1

5. CDP diacylglycerol serine O phosphatidyltransferae yeast specific mitochondrial, EC 2.7.8.8
   0.01 CDPdiacylglycerol yeast specific + Glycerol 3 phosphate <=> CMP + H + 0.01 Phosphatidylglycerophosphate yeast specific  (mitochondria)
   Genes: PGS1

6. phosphatidylglycerol phosphate phosphatase A yeast specific mitochondrial, EC 3.1.3.27
   H2O + 0.01 Phosphatidylglycerophosphate yeast specific => 0.01 Phosphatidylglycerol yeast specific + Phosphate  (mitochondria)

7. cardiolipin synthase yeast specific mitochondrial, EC 2.7.8.5
   0.01 CDPdiacylglycerol yeast specific + 0.01 Phosphatidylglycerol yeast specific => 0.01 Cardiolipin yeast specific + CMP + H  (mitochondria)
   Genes: CRD1

8. phosphatidylserine synthase yeast specific mitochondrial, EC 2.7.8.8
   0.01 CDPdiacylglycerol yeast specific + L Serine <=> CMP + H + 0.01 phosphatidylserine yeast specific  (mitochondria)
   Genes: CHO1

9. phosphatidylserine decarboxylase yeast specific mitochondrial, EC 4.1.1.65
   H + 0.01 phosphatidylserine yeast specific => CO2 + 0.01 phosphatidylethanolamine yeast specific  (mitochondria)
   Genes: PSD1

10. Ethanolamine kinase, EC 2.7.1.82
   ATP + Ethanolamine => ADP + Ethanolamine phosphate + H  (cytosol)
   Genes: EKI1

11. phosphoethanolamine cytidyltransferase, EC 2.7.7.14
   CTP + Ethanolamine phosphate + H => CDPethanolamine + Diphosphate  (cytosol)
   Genes: ECT1

12. Ethanolaminephosphotransferase yeast specific, EC 2.7.8.1
   0.01 1 2 Diacylglycerol yeast specific + CDPethanolamine <=> CMP + H + 0.01 phosphatidylethanolamine yeast specific  (cytosol)
   Genes: EPT1

13. phosphatidylethanolamine N methyltransferase yeast specific, EC 2.1.1.17
   S Adenosyl L methionine + 0.01 phosphatidylethanolamine yeast specific => S Adenosyl L homocysteine + H + 0.01 Phosphatidyl N methylethanolamine yeast specific  (cytosol)
   Genes: CHO2

14. methylene fatty acyl phospholipid synthase yeast specific, EC 2.1.1.16
   S Adenosyl L methionine + 0.01 Phosphatidyl N methylethanolamine yeast specific => S Adenosyl L homocysteine + H + 0.01 Phosphatidyl N dimethylethanolamine  (cytosol)
   Genes: OPI3

15. Phosphatidyl N methylethanolamine N methyltransferase yeast specific, EC 2.1.1.16
   S Adenosyl L methionine + 0.01 Phosphatidyl N dimethylethanolamine => S Adenosyl L homocysteine + H + 0.01 Phosphatidylcholine yeast specific  (cytosol)
   Genes: OPI3

16. glycerol 3 phosphate acyltransferase glycerol 3 phosphate yeast specific
   0.02 Decanoyl CoA n C100CoA + 0.06 Dodecanoyl CoA n C120CoA + Glycerol 3 phosphate + 0.17 Hexadecenoyl CoA n C161CoA + 0.09 Octadecynoyl CoA n C182CoA + 0.24 Octadecenoyl CoA n C181CoA + 0.27 Palmitoyl CoA n C160CoA + 0.05 Stearoyl CoA n C180CoA + 0.1 Tetradecanoyl CoA n C140CoA => 0.01 1 Acyl sn glycerol 3 phosphate + CoA  (cytosol)
   Genes: GPT2 or SCT1

17. 1 Acyl glycerol 3 phosphate acyltransferase yeast specific, EC 2.3.1.51
   0.01 1 Acyl sn glycerol 3 phosphate + 0.02 Decanoyl CoA n C100CoA + 0.06 Dodecanoyl CoA n C120CoA + 0.17 Hexadecenoyl CoA n C161CoA + 0.09 Octadecynoyl CoA n C182CoA + 0.24 Octadecenoyl CoA n C181CoA + 0.27 Palmitoyl CoA n C160CoA + 0.05 Stearoyl CoA n C180CoA + 0.1 Tetradecanoyl CoA n C140CoA => CoA + 0.01 Phosphatidate yeast specific  (cytosol)
   Genes: SLC1

18. diacylglycerol pyrophosphate phosphatase yeast specific, EC 3.1.3.4
   H2O + 0.01 Phosphatidate yeast specific => 0.01 1 2 Diacylglycerol yeast specific + Phosphate  (cytosol)
   Genes: LPP1 or DPP1

19. CDP Diacylglycerol synthetase yeast specific, EC 2.7.7.41
   CTP + H + 0.01 Phosphatidate yeast specific <=> 0.01 CDPdiacylglycerol yeast specific + Diphosphate  (cytosol)
   Genes: CDS1

20. phosphatidylinositol synthase yeast specific, EC 2.7.8.11
   0.01 CDPdiacylglycerol yeast specific + myo Inositol => CMP + H + 0.01 phosphatidyl 1D myo inositol yeast specific  (cytosol)
   Genes: PIS1

21. 1 phosphatidylinositol 3 kinase yeast specific, EC 2.7.1.137
   ATP + 0.01 phosphatidyl 1D myo inositol yeast specific => ADP + H + 0.01 phosphatidyl 1D myo 3 inositol yeast specific  (cytosol)
   Genes: TOR2 or VPS34 or TOR1

22. phosphatidylinositol 3 phosphate 4 kinase yeast specific
   ATP + 0.01 phosphatidyl 1D myo 3 inositol yeast specific => ADP + H + 0.01 phosphatidyl 1D myo inositol 3 4 bisphosphate yeast specific  (cytosol)

23. phosphatidylinositol 3 phosphate 5 kinase yeast specfic
   ATP + 0.01 phosphatidyl 1D myo 3 inositol yeast specific => ADP + H + 0.01 1 Phosphatidyl D myo inositol 3 5 bisphosphate yeast specific  (cytosol)
   Genes: FAB1

24. 1 phosphatidylinositol 3 5 bisphosphate 5 phosphatase yeast specific
   H2O + 0.01 1 Phosphatidyl D myo inositol 3 5 bisphosphate yeast specific => Phosphate + 0.01 phosphatidyl 1D myo 3 inositol yeast specific  (cytosol)
   Genes: INP52 or INP53 or SAC1

25. phosphatidylinositol 4 kinase yeast specific, EC 2.7.1.67
   ATP + 0.01 phosphatidyl 1D myo inositol yeast specific => ADP + H + 0.01 phosphatidyl 1D myo 4 inositol yeast specific  (cytosol)
   Genes: PIK1 or STT4

26. phosphatidylinositol 4 phosphate 5 kinase yeast specfic, EC 2.7.1.68
   ATP + 0.01 phosphatidyl 1D myo 4 inositol yeast specific => ADP + H + 0.01 1 Phosphatidyl D myo inositol 4 5 bisphosphate yeast specific  (cytosol)
   Genes: MSS4

27. 1 phosphatidylinositol 4 5 bisphosphate 5 phosphatase yeast specific
   H2O + 0.01 1 Phosphatidyl D myo inositol 4 5 bisphosphate yeast specific => Phosphate + 0.01 phosphatidyl 1D myo 4 inositol yeast specific  (cytosol)
   Genes: INP52 or INP53 or INP54 or INP51

28. 1 phosphatidylinositol 4 5 bisphosphate phosphodiesterase yeast specific, EC 3.1.4.11
   H2O + 0.01 1 Phosphatidyl D myo inositol 4 5 bisphosphate yeast specific => 0.01 1 2 Diacylglycerol yeast specific + H + 1D myo Inositol 1 4 5 trisphosphate  (cytosol)
   Genes: PLC1

29. phosphatidylserine synthase yeast specific, EC 2.7.8.8
   0.01 CDPdiacylglycerol yeast specific + L Serine <=> CMP + H + 0.01 phosphatidylserine yeast specific  (cytosol)
   Genes: CHO1

30. phosphatidate kinase yeast specific
   ATP + 0.01 Phosphatidate yeast specific => ADP + 0.01 diacylglycerol pyrophosphate yeast specific  (cytosol)

31. lipid phosphate phosphatase yeast specific
   0.01 diacylglycerol pyrophosphate yeast specific + H2O => H + 0.01 Phosphatidate yeast specific + Phosphate  (cytosol)
   Genes: DPP1 or LPP1

32. glycerol 3 phosphate acyltransferase glycerone phosphate yeast specific
   0.02 Decanoyl CoA n C100CoA + 0.06 Dodecanoyl CoA n C120CoA + Dihydroxyacetone phosphate + 0.17 Hexadecenoyl CoA n C161CoA + 0.09 Octadecynoyl CoA n C182CoA + 0.24 Octadecenoyl CoA n C181CoA + 0.27 Palmitoyl CoA n C160CoA + 0.05 Stearoyl CoA n C180CoA + 0.1 Tetradecanoyl CoA n C140CoA => 0.01 1 Acyl glycerone 3 phosphate yeast specific + CoA  (cytosol)
   Genes: GPT2 or SCT1

33. acyldihydroxyacetonephosphate reductase yeast specific
   0.01 1 Acyl glycerone 3 phosphate yeast specific + H + Nicotinamide adenine dinucleotide phosphate reduced => 0.01 1 Acyl sn glycerol 3 phosphate + NADP+  (cytosol)
   Genes: AYR1

34. Lyso phosphatidylcholine acyltransferase acyltransferase yeast specific, EC 2.3.1.23
   0.01 1 Acyl sn glycerol 3 phosphocholine yeast specific + 0.02 Decanoyl CoA n C100CoA + 0.06 Dodecanoyl CoA n C120CoA + 0.17 Hexadecenoyl CoA n C161CoA + 0.09 Octadecynoyl CoA n C182CoA + 0.24 Octadecenoyl CoA n C181CoA + 0.27 Palmitoyl CoA n C160CoA + 0.05 Stearoyl CoA n C180CoA + 0.1 Tetradecanoyl CoA n C140CoA => CoA + 0.01 Phosphatidylcholine yeast specific  (cytosol)
   Genes: TAZ1

35. inositol 1 4 5 triphosphate 6 kinase nucleus, EC 2.7.1.151
   ATP + 1D myo Inositol 1 4 5 trisphosphate => ADP + H + 1D myo Inositol 1 4 5 6 tetrakisphosphate  (nucleus)
   Genes: ARG82

36. inositol 1 4 5 6 tetrakisphosphate 3 kinase nucleus, EC 2.7.1.151
   ATP + 1D myo Inositol 1 4 5 6 tetrakisphosphate => ADP + H + 1D myo Inositol 1 3 4 5 6 pentakisphosphate  (nucleus)
   Genes: ARG82

37. inositol 1 3 4 5 6 pentakisphosphate 2 kinase nuclear
   ATP + 1D myo Inositol 1 3 4 5 6 pentakisphosphate => ADP + H + myo Inositol hexakisphosphate  (nucleus)
   Genes: IPK1

38. inositol 1 4 5 trisphosphate 3 kinase nucleus, EC 2.7.1.127
   ATP + 1D myo Inositol 1 4 5 trisphosphate => ADP + H + 1D myo Inositol 1 3 4 5 tetrakisphosphate  (nucleus)
   Genes: ARG82

39. inositol 1 3 4 5 triphosphate 6 kinase nucleus
   ATP + 1D myo Inositol 1 3 4 5 tetrakisphosphate => ADP + H + 1D myo Inositol 1 3 4 5 6 pentakisphosphate  (nucleus)
   Genes: ARG82

40. myo Inositol 1 phosphate synthase, EC 5.5.1.4
   D Glucose 6 phosphate => 1D myo Inositol 1 phosphate  (cytosol)
   Genes: INO1

41. myo inositol 1 phosphatase, EC 3.1.3.25
   H2O + 1D myo Inositol 1 phosphate => myo Inositol + Phosphate  (cytosol)
   Genes: INM1

42. phosphatidylinositol 4 kinase nuclear yeast specifc, EC 2.7.1.67
   ATP + 0.01 phosphatidyl 1D myo inositol yeast specific => ADP + H + 0.01 phosphatidyl 1D myo 4 inositol yeast specific  (nucleus)
   Genes: PIK1

43. phosphatidylserine decarboxylase yeast specific Golgi, EC 4.1.1.65
   H + 0.01 phosphatidylserine yeast specific => CO2 + 0.01 phosphatidylethanolamine yeast specific  (Golgi_Apparatus)
   Genes: PSD2

44. phosphatidylserine decarboxylase yeast specific vacuolar, EC 4.1.1.65
   H + 0.01 phosphatidylserine yeast specific => CO2 + 0.01 phosphatidylethanolamine yeast specific  (vacuole)
   Genes: PSD2

Genes: AYR1, SLC1, PGS1, PCT1, CKI1, CRD1, CPT1, EPT1, LPP1, DPP1, CDS1, EKI1, GPT2, SCT1, TAZ1, OPI3, IPK1, ARG82, INM1, INO1, ECT1, CHO2, INP52, INP53, SAC1, FAB1, INP54, INP51, PLC1, MSS4, TOR2, VPS34, TOR1, PIK1, STT4, PIS1, PSD2, PSD1, CHO1